Pyrimidine catabolism in an organism or community that the file does not name
Subsystem of CP008896 (sDiegoMart/coralme), a genome-scale metabolic model of an organism or community that the file does not name. It holds 3 reactions and 4 genes.
The model file names no subsystems; reactions are grouped by the subsystem or pathway that their identifiers have in BiGG, VMH, KEGG or MetaCyc, so a group may be only a fragment of its pathway.

1. Dihydropyrimidinase (5,6-dihydrouracil), EC 3.5.2.2
   H2O + 5,6-dihydrouracil -> H+ + N-Carbamoyl-beta-alanine  (cytosol)
   Genes: G_PA14_05770 [HZ99_06225]
   Rhea 16121, 16122; KEGG R02269; MetaNetX MNXR97432

2. B-ureidopropionase, EC 3.5.1.6, 3.5.1.87
   H2O + 2 H+ + N-Carbamoyl-beta-alanine -> Ammonium + CO2 + Beta-Alanine  (cytosol)
   Genes: G_PA14_05810 [HZ99_06215]
   Rhea 11184, 11185; KEGG R00905; MetaNetX MNXR96347

3. Dihydrouracil dehydrogenase (NADP), EC 1.3.1.2, 1.3.1.1, 1.4.1.13, 1.4.1.14
   NADP+ + 5,6-dihydrouracil <-> H+ + NADPH + Uracil  (cytosol)
   Genes: G_PA14_05740 [HZ99_06235] and G_PA14_05750 [HZ99_06230]
   Rhea 18093, 18094; KEGG R00978; MetaNetX MNXR97814